Path2Models BMID000000140692: Ascorbate and aldarate metabolism
Organism: Ignicoccus hospitalis (strain KIN4/I / DSM 18386 / JCM 14125)
2 reactions and 2 genes.
The model assigns no subsystems; reactions are grouped by the KEGG pathway of their KEGG reaction, so a group may be only a fragment of its pathway. Arrows are two-way because the pipeline did not curate directions.

1. UDP-glucose:NAD+ 6-oxidoreductase (MNXR24865_i), EC 1.1.1.22
   H2O + UDP-D-glucose(2-) + 2 NAD(+) <-> 3 H(+) + 2 NADH(2-) + UDP-alpha-D-glucuronate(3-)  (intracellular)
   Genes: MetaCyc_GHYN_644_MONOMER

2. L-ribulose-5-phosphate 3-epimerase (MNXR5347_i), EC 5.-.-.-, 5.1.3.1, 5.1.3.22
   L-xylulose 5-phosphate(2-) <-> L-ribulose 5-phosphate(2-)  (intracellular)
   Genes: MetaCyc_GHYN_810_MONOMER